Roseibacterium-elongatum (paromita98/RECONSTRUCTION-OF-GENOME-SCALE-METABOLIC-MODEL): Rubisco shunt
Organism: Roseicyclus elongatus
25 reactions and 6 genes.

reaction | equation | compartment | EC | gene rule | PMID
rxn00459_c0: 2-phospho-D-glycerate hydro-lyase (phosphoenolpyruvate-forming) | 2-Phospho-D-glycerate <=> H2O + Phosphoenolpyruvate | cytosol | 4.2.1.11 | NZ_CP004372_1_2459200_2457929 | -
rxn00148_c0: ATP:pyruvate 2-O-phosphotransferase | H+ + ADP + Phosphoenolpyruvate => Pyruvate + ATP | cytosol | 2.7.1.40 | - | -
rxn00304_c0: GTP:pyruvate 2-O-phosphotransferase | H+ + Phosphoenolpyruvate + GDP => Pyruvate + GTP | cytosol | 2.7.1.40 | - | -
rxn00411_c0: CTP:pyruvate 2-O-phosphotransferase | H+ + Phosphoenolpyruvate + CDP => Pyruvate + CTP | cytosol | 2.7.1.40 | - | -
rxn00460_c0: UTP:pyruvate 2-O-phosphotransferase | H+ + UDP + Phosphoenolpyruvate => Pyruvate + UTP | cytosol | 2.7.1.40 | - | -
rxn00517_c0: ITP:pyruvate 2-O-phosphotransferase | H+ + Phosphoenolpyruvate + IDP => Pyruvate + ITP | cytosol | 2.7.1.40 | - | -
rxn00840_c0: dATP:pyruvate 2-O-phosphotransferase | H+ + Phosphoenolpyruvate + dADP => Pyruvate + dATP | cytosol | 2.7.1.40 | - | -
rxn01354_c0: dGTP:pyruvate 2-O-phosphotransferase | H+ + Phosphoenolpyruvate + dGDP => Pyruvate + dGTP | cytosol | 2.7.1.40 | - | -
rxn01667_c0: NTP:pyruvate O2-phosphotransferase | H+ + Phosphoenolpyruvate + NDP => Pyruvate + NTP | cytosol | 2.7.1.40 | - | -
rxn01106_c0: 2-Phospho-D-glycerate 2,3-phosphomutase | 2-Phospho-D-glycerate <=> 3-Phosphoglycerate | cytosol | 5.4.2.12 | NZ_CP004372_1_930346_931866 | -
rxn02936_c0: 3-Phospho-D-erythronate hydro-lyase | 3-Phospho-D-erythronate <=> H2O + Phosphoenol-4-deoxy-3-tetrulosonate | cytosol | 4.2.1.11 | NZ_CP004372_1_2459200_2457929 | -
rxn33862_c0: Ribulose Phosphate 3 Epimerase | L-ribulose-5-phosphate <=> L-Xylulose 5-phosphate | cytosol | 5.1.3.1 | NZ_CP004372_1_409752_410360 | -
rxn00777_c0: D-ribose-5-phosphate aldose-ketose-isomerase | ribose-5-phosphate <=> D-Ribulose5-phosphate | cytosol | 5.3.1.6 | NZ_CP004372_1_83838_83062 | -
rxn01116_c0: D-Ribulose-5-phosphate 3-epimerase | D-Ribulose5-phosphate <=> D-Xylulose5-phosphate | cytosol | 5.1.3.1 | NZ_CP004372_1_409752_410360 | -
rxn00785_c0: D-Fructose 6-phosphate:D-glyceraldehyde-3-phosphate glycolaldehyde transferase | D-fructose-6-phosphate + Glyceraldehyde3-phosphate <=> D-Xylulose5-phosphate + D-Erythrose4-phosphate | cytosol | 2.2.1.1 | NZ_CP004372_1_2388021_2386009 | -
rxn01200_c0: Sedoheptulose-7-phosphate:D-glyceraldehyde-3-phosphate glycolaldehyde transferase | Glyceraldehyde3-phosphate + Sedoheptulose7-phosphate <=> ribose-5-phosphate + D-Xylulose5-phosphate | cytosol | 2.2.1.1 | NZ_CP004372_1_2388021_2386009 | -
rxn04443_c0: sedoheptulose-7-phosphate:D-glyceraldehyde-3-phosphate glycolaldehydetransferase | ribose-5-phosphate + Aminofructose 6-phosphate <=> Sedoheptulose7-phosphate + Iminoerythrose 4-phosphate | cytosol | 2.2.1.1 | NZ_CP004372_1_2388021_2386009 | -
rxn01333_c0: sedoheptulose-7-phosphate:D-glyceraldehyde-3-phosphate glyceronetransferase | Glyceraldehyde3-phosphate + Sedoheptulose7-phosphate <=> D-fructose-6-phosphate + D-Erythrose4-phosphate | cytosol | 2.2.1.2 | NZ_CP004372_1_1852262_1851612 | -
rxn15271_c0: beta-D-Fructose 6-phosphate:D-glyceraldehyde-3-phosphate glycolaldehyde transferase | Glyceraldehyde3-phosphate + 6-O-phosphonato-beta-D-fructofuranose <=> D-Xylulose5-phosphate + D-Erythrose4-phosphate | cytosol | 2.2.1.1 | NZ_CP004372_1_2388021_2386009 | -
rxn04676_c0: D-xylulose-5-phosphate:thiamin diphosphate glycolaldehydetransferase | TPP + D-Xylulose5-phosphate <=> Glyceraldehyde3-phosphate + 2-(1,2-Dihydroxyethyl)-TPP | cytosol | 2.2.1.1 | NZ_CP004372_1_2388021_2386009 | -
rxn15228_c0: Sedoheptulose-7-phosphate:D-glyceraldehyde-3-phosphate glycolaldehyde transferase | Glyceraldehyde3-phosphate + Sedoheptulose7-phosphate <=> D-Xylulose5-phosphate + alpha-D-Ribose 5-phosphate | cytosol | 2.2.1.1 | NZ_CP004372_1_2388021_2386009 | -
rxn15114_c0: D-ribose-5-phosphate aldose-ketose-isomerase | alpha-D-Ribose 5-phosphate <=> D-Ribulose5-phosphate | cytosol | 5.3.1.6 | NZ_CP004372_1_83838_83062 | -
rxn15630_c0: sedoheptulose-7-phosphate:D-glyceraldehyde-3-phosphate glycolaldehydetransferase | Aminofructose 6-phosphate + alpha-D-Ribose 5-phosphate <=> Sedoheptulose7-phosphate + Iminoerythrose 4-phosphate | cytosol | 2.2.1.1 | NZ_CP004372_1_2388021_2386009 | -
rxn04678_c0: D-Sedoheptulose-7-phosphate:thiamin diphosphate glycolaldehydetransferase | TPP + Sedoheptulose7-phosphate <=> ribose-5-phosphate + 2-(1,2-Dihydroxyethyl)-TPP | cytosol | 2.2.1.1 | NZ_CP004372_1_2388021_2386009 | -
rxn15640_c0: D-Sedoheptulose-7-phosphate:thiamin diphosphate glycolaldehydetransferase | TPP + Sedoheptulose7-phosphate <=> 2-(1,2-Dihydroxyethyl)-TPP + alpha-D-Ribose 5-phosphate | cytosol | 2.2.1.1 | NZ_CP004372_1_2388021_2386009 | -

Genes: NZ_CP004372_1_2459200_2457929, NZ_CP004372_1_83838_83062, NZ_CP004372_1_2388021_2386009, NZ_CP004372_1_930346_931866, NZ_CP004372_1_409752_410360, NZ_CP004372_1_1852262_1851612